One subsystem of BiGGr 562_58133, a genome-scale metabolic model of Escherichia coli (genome 562.58133): 4 reactions and 6 genes.
The model file names no subsystems; reactions are grouped by the subsystem or pathway that their identifiers have in BiGG, VMH, KEGG or MetaCyc, so a group may be only a fragment of its pathway.

reaction | equation | compartment | EC | gene rule | PMID
glutaminase | L-glutamine + water -> L-glutamate(1-) + ammonium | periplasm | 1.4.1.13, 1.4.7.1, 3.5.1.2 | ODIAKINP_00946 | -
Glutamate Decarboxylase | L-glutamate(1-) + hydron -> gamma-aminobutyric acid + carbon dioxide | cytosol | 4.1.1.15 | ODIAKINP_00277 or ODIAKINP_02608 | -
glutamate synthase (NADPH) | 2-oxoglutarate(2-) + L-glutamine + hydron + NADPH(4-) -> 2 L-glutamate(1-) + NADP(3-) | cytosol | 1.4.1.13 | ODIAKINP_00575 and ODIAKINP_00576 | -
glutamine synthetase | ATP(4-) + L-glutamate(1-) + ammonium -> ADP(3-) + L-glutamine + hydron + hydrogenphosphate | cytosol | 6.3.1.2 | ODIAKINP_04801 | -

Genes: ODIAKINP_00277, ODIAKINP_02608, ODIAKINP_00946, ODIAKINP_00575, ODIAKINP_00576, ODIAKINP_04801

Subsystem: Glutamate metabolism